One subsystem of BF_RA_Cellulose (itsamit/BovineGut), a genome-scale metabolic model of an organism or community that the file does not name: 4 reactions and 2 genes.
The model file names no subsystems; reactions are grouped by the subsystem or pathway that their identifiers have in BiGG, VMH, KEGG or MetaCyc, so a group may be only a fragment of its pathway.

1. 2-Isopentenyl-diphosphate:ATP delta2-isopentenyltransferase, EC 2.5.1.-, 2.5.1.112
   ATP + DMAPP ⇌ Isopentenyl-ATP + PPi + H+  (c0ra)
   Genes: fig|6666666.1104744.peg.2083

2. 2-Isopentenyl-diphosphate:ADP delta2-isopentenyltransferase, EC 2.5.1.-, 2.5.1.112
   ADP + DMAPP ⇌ Isopentenyl-ADP + PPi + H+  (c0ra)
   Genes: fig|6666666.1104744.peg.2083

3. 2-Isopentenyl-diphosphate:ATP delta2-isopentenyltransferase, EC 2.5.1.-, 2.5.1.112
   ATP + DMAPP ⇌ Isopentenyl-ATP + PPi + H+  (c0bf)
   Genes: fig|6666666.1032887.peg.1979

4. 2-Isopentenyl-diphosphate:ADP delta2-isopentenyltransferase, EC 2.5.1.-, 2.5.1.112
   ADP + DMAPP ⇌ Isopentenyl-ADP + PPi + H+  (c0bf)
   Genes: fig|6666666.1032887.peg.1979

Subsystem: Zeatin biosynthesis